AGORA2 Ruminococcus bicirculans ERR1022408: Alanine and aspartate metabolism
Organism: Ruminococcus bicirculans ERR1022408
7 reactions and 7 genes.

reaction | equation | compartment | EC | gene rule | PMID
ALAR: Alanine Racemase | L-alanine ⇌ D-alanine | cytosol | 5.1.1.1 | ERR1022408.contigs.RAST.CDS.2322 | -
ALAALA: D-alanine--D-alanine ligase (EC 6.3.2.4) | 2 D-alanine + ATP → ADP + D-Alanyl-D-alanine + proton + hydrogenphosphate | cytosol | 6.3.2.4 | - | -
ARGSL: Argininosuccinate Lyase | N(omega)-(L-Arginino)succinate ⇌ L-arginine + Fumarate | cytosol | 4.3.2.1 | ERR1022408.contigs.RAST.CDS.2827 | -
ARGSS: Argininosuccinate Synthase | L-aspartate + ATP + L-citrulline → AMP + N(omega)-(L-Arginino)succinate + proton + Diphosphate | cytosol | 6.3.4.5 | ERR1022408.contigs.RAST.CDS.2829 | -
ASNS1: Asparagine Synthase (Glutamine-Hydrolysing) | L-aspartate + ATP + L-glutamine + Water → AMP + L-asparagine + L-glutamate + proton + Diphosphate | cytosol | 6.3.5.4 | ERR1022408.contigs.RAST.CDS.1898 | -
r0127: L-Asparagine Amidohydrolase / Cyanoamino Acid Metabolism / Nitrogen Metabolism Ec:3.5.1.1 Ec:3.5.1.38 | L-asparagine + Water → L-aspartate + Ammonium | cytosol | 3.5.1.38 | ERR1022408.contigs.RAST.CDS.1577 | -
ASPTA: Aspartate Transaminase | 2-Oxoglutarate + L-aspartate ⇌ L-glutamate + Oxaloacetate | cytosol | 2.6.1.1 | ERR1022408.contigs.RAST.CDS.2128 or ERR1022408.contigs.RAST.CDS.460 | -